One subsystem of Pichia stipitis (ModelSEED/ModelSEEDDatabase), a genome-scale metabolic model of Scheffersomyces stipitis: 14 reactions.

1. beta-D-Glucose:NADP+ 1-oxoreductase
   beta-D-Glucose + NADP+ -> H+ + NADPH + D-Glucono-1,5-lactone  (c)

2. spontaneous conversion
   H2O + D-Glucono-1,5-lactone -> D-Gluconic acid  (c)

3. ATP:D-Gluconate 6-phosphotransferase
   ATP + D-Gluconic acid -> ADP + 6-Phospho-D-gluconate  (c)

4. 6-phospho-D-gluconate:NADP+ 2-oxidoreductase (decarboxylating)
   NADP+ + 6-Phospho-D-gluconate -> H+ + CO2 + NADPH + D-Ribulose 5-phosphate  (c)

5. D-Ribulose-5-phosphate 3-epimerase
   D-Ribulose 5-phosphate -> D-Xylulose 5-phosphate  (c)

6. Sedoheptulose-7-phosphate:D-glyceraldehyde-3-phosphate
   D-Glyceraldehyde 3-phosphate + Sedoheptulose 7-phosphate <-> D-Ribose 5-phosphate + D-Xylulose 5-phosphate  (c)

7. ATP:D-ribose-5-phosphate diphosphotransferase
   ATP + D-Ribose 5-phosphate <-> AMP + 5-Phospho-alpha-D-ribose 1-diphosphate  (c)

8. D-ribose-5-phosphate aldose-ketose-isomerase
   D-Ribose 5-phosphate <-> D-Ribulose 5-phosphate  (c)

9. D-Ribose 1,5-phosphomutase
   alpha-D-Ribose 1-phosphate <-> D-Ribose 5-phosphate  (c)

10. beta-D-Fructose 6-phosphate:D-glyceraldehyde-3-phosphate
   beta-D-Fructose 6-phosphate + D-Glyceraldehyde 3-phosphate <-> D-Xylulose 5-phosphate + D-Erythrose 4-phosphate  (c)

11. sedoheptulose-7-phosphate:D-glyceraldehyde-3-phosphate
   D-Glyceraldehyde 3-phosphate + Sedoheptulose 7-phosphate <-> beta-D-Fructose 6-phosphate + D-Erythrose 4-phosphate  (c)

12. beta-D-Glucose-6-phosphate:NADP+ 1-oxoreductase
   alpha-D-Glucose 6-phosphate + NADP+ -> H+ + NADPH + D-Glucono-1,5-lactone 6-phosphate  (c)

13. 6-Phospho-D-glucono-1,5-lactone lactonohydrolase
   H2O + D-Glucono-1,5-lactone 6-phosphate -> 6-Phospho-D-gluconate  (c)

14. ATP:D-ribose 5-phosphotransferase
   ATP + D-Ribose -> ADP + D-Ribose 5-phosphate  (c)

Subsystem: Pentose phosphate pathway